Ubiquinone and other terpenoid-quinone biosynthesis in Staphylococcus warneri
Subsystem of 1292.160 (emmamglass/Bacterial_Pathogens_GENRE_Database), a genome-scale metabolic model of Staphylococcus warneri. It holds 21 reactions and 19 genes.
The model file names no subsystems; reactions are grouped by the subsystem or pathway that their identifiers have in BiGG, VMH, KEGG or MetaCyc, so a group may be only a fragment of its pathway.
Identifiers like tphg:FUT81_09625 are KEGG genes, often of other species, which seem to stand in for this genome's matching genes.

reaction | equation | compartment | EC | gene rule | PMID
rxn37937_c: Tyrosine Transaminase | L-Tyrosine + 2-Oxoglutarate ⇌ p-hydroxyphenylpyruvate + L-Glutamate | cytosol | 2.6.1.1, 2.6.1.5, 2.6.1.57 | tphg:FUT81_09625 or swa:A284_09695 or mdv:C5Q96_00430 | -
rxn32357_c: R05614 | 2-Octaprenyl-3-methyl-5-hydroxy-6-methoxy-1,4-benzoquinone + S-Adenosyl-L-methionine ⇌ Ubiquinone-8 + S-Adenosyl-homocysteine + 3 H+ | cytosol | 2.1.1.64 | span:AWL63_07680 | -
rxn03395_c: S-Adenosyl-L-Methionine:3-(All-Trans-Octaprenyl)Benzene-1,2-Diol 2-O-Methyltransferase | 2-Octaprenyl-6-hydroxyphenol + S-Adenosyl-L-methionine ⇌ 2-Octaprenyl-6-methoxyphenol + S-Adenosyl-homocysteine + H+ | cytosol | 2.1.1.222 | span:AWL63_07680 | -
rxn33220_c: S-Adenosyl-L-Methionine:3-Polyprenylcatechol 1-O-Methyltransferase; | 3-Polyprenylcatechol + S-Adenosyl-L-methionine ⇌ 2-Polyprenyl-6-methoxyphenol + S-Adenosyl-homocysteine + H+ | cytosol | 2.1.1.-, 2.1.1.222 | span:AWL63_07680 | -
rxn15785_c: R08781 | 2-Polyprenyl-3-methyl-5-hydroxy-6-methoxy-1,4-benzoquinone + S-Adenosyl-L-methionine ⇌ S-Adenosyl-homocysteine + Q | cytosol | 2.1.1.114, 2.1.1.64 | span:AWL63_07680 | -
rxn15783_c: R08774 | 2-Polyprenyl-6-methoxy-1,4-benzoquinone + S-Adenosyl-L-methionine ⇌ 2-Polyprenyl-3-methyl-6-methoxy-1,4-benzoquinone + S-Adenosyl-homocysteine + H+ | cytosol | 2.1.1.201 | sud:ST398NM01_0111 or sdo:SD1155_09470 or barc:AOA65_2120 | -
rxn06831_c: S-Adenosyl-L-Methione:Demethylmenaquinone Methyltransferase | 2dmmq7 + S-Adenosyl-L-methionine ⇌ S-Adenosyl-homocysteine + H+ + mql7 | cytosol | 2.1.1.163 | sud:ST398NM01_0111 or sdo:SD1155_09470 or barc:AOA65_2120 | -
rxn16584_c: S-adenosyl-L-methione:demethylmenaquinol methyltransferase | Demethylmenaquinol + S-Adenosyl-L-methionine ⇌ S-Adenosyl-homocysteine + H+ + Menaquinol | cytosol | 2.1.1.163 | sud:ST398NM01_0111 or sdo:SD1155_09470 or barc:AOA65_2120 | -
rxn11156_c: Nadh:Menaquinone Oxidoreductase | NADH + H+ + mql7 ⇌ NAD + Menaquinol | cytosol | 1.6.5.2 | eko:EKO11_2936 or swa:A284_10550 or muh:HYN43_002840 | -
rxn03397_c | 2-Octaprenyl-6-methoxy-1,4-benzoquinone + S-Adenosyl-L-methionine → 2-Octaprenyl-3-methyl-6-methoxy-1,4-benzoquinone + S-Adenosyl-homocysteine + H+ | cytosol | 2.1.1.201 | sud:ST398NM01_0111 or sdo:SD1155_09470 or barc:AOA65_2120 | -
rxn00965_c: 4-Hydroxybenzoyl-CoA hydrolase | 4-Hydroxybenzoyl-CoA + H2O → 4-Hydroxybenzoate + CoA + H+ | cytosol | 3.1.2.23 | pbb:AKN87_06390 | -
rxn19940_c: Menf | Chorismate ⇌ Isochorismate | cytosol | 5.4.4.2, 5.4.99.6 | swa:A284_08605 | -
rxn17648_c: Sephchc Synthase | Isochorismate + 2-Oxoglutarate + H+ → 2-Succinyl-5-enolpyruvyl-6-hydroxy-3-cyclohexene-1-carboxylate + CO2 | cytosol | 2.2.1.9 | swa:A284_08600 | -
rxn25492_c: 5-Enolpyruvoyl-6-Hydroxy-2-Succinylcyclohex-3-Ene-1-Carboxylate Pyruvate-Lyase [(1R,6R)-6-Hydroxy-2-Succinylcyclohexa-2,4-Diene-1-Carboxylate-Forming] | 2-Succinyl-5-enolpyruvyl-6-hydroxy-3-cyclohexene-1-carboxylate → Pyruvate + SHCHC | cytosol | 4.2.99.20 | swa:A284_08595 | -
rxn20471_c: (1R,6R)-6-hydroxy-2-succinylcyclohexa-2,4-diene-1-carboxylate hydrolyase (2-succinylbenzoate-forming) | SHCHC → Succinylbenzoate + H2O | cytosol | 4.2.1.113 | swa:A284_04850 | -
rxn02831_c: O-Succinylbenzoate:CoA ligase (AMP-forming) | Succinylbenzoate + ATP + CoA → Succinylbenzoyl-CoA + PPi + AMP + H+ | cytosol | 6.2.1.26 | swa:A284_04845 | -
rxn32673_c: Naphthoate Synthase | Succinylbenzoyl-CoA + H+ ⇌ 1,4-Dihydroxy-2-naphthoyl-CoA + H2O | cytosol | 4.1.3.36 | swa:A284_08590 | -
rxn25494_c: 1,4-dihydroxy-2-naphthoyl-CoA hydrolase | H2O + 1,4-Dihydroxy-2-naphthoyl-CoA → CoA + H+ + 1-4-Dihydroxy-2-naphthoate | cytosol | 3.1.2.28 | seqo:SE1039_07050 | -
rxn04673_c: rxn04673 | 1-4-Dihydroxy-2-naphthoate + Phytyl diphosphate → Demethylphylloquinone + CO2 + PPi + 2 H+ | cytosol | 2.5.1.- | sdo:SD1155_07495 | -
rxn04674_c: rxn04674 | Demethylphylloquinone + S-Adenosyl-L-methionine → Vitamin K1 + S-Adenosyl-homocysteine + H+ | cytosol | 2.1.1.163 | sud:ST398NM01_0111 or sdo:SD1155_09470 or barc:AOA65_2120 | -
rxn11994_c: Nadh:Phylloquinone Oxidoreductase | Vitamin K1 + AH2 ⇌ Phytonadiol + A | cytosol | 1.6.5.2 | eko:EKO11_2936 or swa:A284_10550 or muh:HYN43_002840 | -

Genes: tphg:FUT81_09625, swa:A284_09695, mdv:C5Q96_00430, swa:A284_08590, swa:A284_08600, span:AWL63_07680, swa:A284_04850, swa:A284_08595, sud:ST398NM01_0111, sdo:SD1155_09470, barc:AOA65_2120, eko:EKO11_2936, swa:A284_10550, muh:HYN43_002840, sdo:SD1155_07495, swa:A284_04845, seqo:SE1039_07050, pbb:AKN87_06390, swa:A284_08605